Starch and sucrose metabolism in Anaeromyxobacter dehalogenans (strain 2CP-C)
Subsystem of Path2Models BMID000000141578, a genome-scale metabolic model of Anaeromyxobacter dehalogenans (strain 2CP-C). It holds 20 reactions and 35 genes.
The model assigns no subsystems; reactions are grouped by the KEGG pathway of their KEGG reaction, so a group may be only a fragment of its pathway. Arrows are two-way because the pipeline did not curate directions.

reaction | equation | compartment | EC | gene rule | PMID
alpha-D-Glucose 6-phosphate ketol-isomerase | beta-D-fructofuranose 6-phosphate(2-) ⇌ alpha-D-glucose 6-phosphate(2-) | intracellular | 5.3.1.9 | Adeh_3080 or MetaCyc_GI2Z_3121_MONOMER | -
alpha-D-Glucose 1-phosphate 1,6-phosphomutase | alpha-D-glucose 6-phosphate(2-) ⇌ alpha-D-glucose 1-phosphate(2-) | intracellular | 5.4.2.10, 5.4.2.2, 5.4.2.5, 5.4.2.6, 5.4.2.8 | Adeh_0160 or Adeh_2029 or MetaCyc_GI2Z_2058_MONOMER | -
UTP:alpha-D-glucose-1-phosphate uridylyltransferase | H(+) + diphosphate(3-) + UDP-D-glucose(2-) ⇌ H(+) + UTP (3-) + alpha-D-glucose 1-phosphate(2-) | intracellular | 2.7.7.9 | Adeh_3469 or MetaCyc_GI2Z_3519_MONOMER | -
CTP:alpha-D-glucose-1-phosphate cytidylyltransferase | H(+) + diphosphate(3-) + CDP-D-glucose(2-) ⇌ H(+) + CTP(3-) + alpha-D-glucose 1-phosphate(2-) | intracellular | 2.7.7.33 | Adeh_4297 | -
ATP:alpha-D-glucose-1-phosphate adenylyltransferase | H(+) + ATP + alpha-D-glucose 1-phosphate(2-) ⇌ diphosphate(3-) + ADP-D-glucose | intracellular | 2.7.7.27 | Adeh_0100 or MetaCyc_GI2Z_102_MONOMER | -
ADP-glucose:1,4-alpha-D-glucan 4-alpha-D-glucosyltransferase | linear maltodextrin + ADP ⇌ ADP-D-glucose + linear maltodextrin | intracellular | 2.4.1.21 | Adeh_0135 | -
1,4-alpha-D-Glucan:orthophosphate alpha-D-glucosyltransferase | linear maltodextrin + alpha-D-glucose 1-phosphate(2-) ⇌ starch + phosphate | intracellular | 2.4.1.1 | Adeh_0864 | -
1,4-alpha-D-Glucan glucanohydrolase | starch ⇌ starch + H2O | intracellular | 3.2.1.1 | Adeh_3002 | -
R09995 | alpha,alpha-trehalose ⇌ starch | intracellular | - | Adeh_0293 or Adeh_1056 or Adeh_3675 or Adeh_3716 | -
1,4-alpha-D-Glucan:1,4-alpha-D-glucan 4-alpha-D-glycosyltransferase | maltose ⇌ D-glucopyranose + linear maltodextrin | intracellular | 2.4.1.25 | Adeh_0294 or Adeh_3001 | -
ATP:alpha-D-glucose 6-phosphotransferase | H(+) + alpha-D-glucose 6-phosphate(2-) + ADP ⇌ ATP + alpha-D-glucose | intracellular | 2.7.1.1, 2.7.1.2 | Adeh_0161 | -
maltose glucohydrolase | maltose + H2O ⇌ 2 alpha-D-glucose | intracellular | 3.2.1.20 | Adeh_0294 or Adeh_3001 | -
alpha-D-Glucose 6-phosphate phosphohydrolase | H2O + alpha-D-glucose 6-phosphate(2-) ⇌ phosphate + alpha-D-glucose | intracellular | 3.1.3.9 | Adeh_0161 | -
UDPglucose:D-glucose-6-phosphate 1-alpha-D-glucosyltransferase | H(+) + UDP + alpha,alpha-trehalose 6-phosphate(2-) ⇌ alpha-D-glucose 6-phosphate(2-) + UDP-D-glucose(2-) | intracellular | 2.4.1.15 | Adeh_0450 or Adeh_1441 or MetaCyc_GI2Z_453_MONOMER or MetaCyc_GI2Z_1457_MONOMER | -
UDP-glucose:NAD+ 6-oxidoreductase | H2O + UDP-D-glucose(2-) + 2 NAD(+) ⇌ 3 H(+) + 2 NADH(2-) + UDP-alpha-D-glucuronate(3-) | intracellular | 1.1.1.22 | Adeh_1057 or Adeh_4305 or MetaCyc_GI2Z_4336_MONOMER or MetaCyc_GI2Z_1066_MONOMER or MetaCyc_GI2Z_2505_MONOMER or MetaCyc_GI2Z_4350_MONOMER or MetaCyc_GI2Z_4363_MONOMER | -
UDP-glucuronate 4-epimerase | UDP-alpha-D-galacturonate ⇌ UDP-alpha-D-glucuronate(3-) | intracellular | 5.1.3.6 | Adeh_0221 | -
UDP-glucose:glycogen 4-alpha-D-glucosyltransferase | UDP + Cellulose ⇌ UDP-D-glucose(2-) + Cellulose | intracellular | 2.4.1.12 | Adeh_2031 | -
ATP:D-fructose 6-phosphotransferase | H(+) + ADP + beta-D-fructofuranose 6-phosphate(2-) ⇌ beta-D-fructofuranose + ATP | intracellular | 2.7.1.1, 2.7.1.4 | Adeh_1304 | -
Trehalose-6-phosphate phosphohydrolase | H2O + alpha,alpha-trehalose 6-phosphate(2-) ⇌ alpha,alpha-trehalose + phosphate | intracellular | 3.1.3.12 | Adeh_0450 or MetaCyc_GI2Z_1101_MONOMER | -
Maltose alpha-D-glucosylmutase | alpha,alpha-trehalose ⇌ maltose | intracellular | 5.4.99.16, 5.4.99.6 | Adeh_3002 | -

Genes: Adeh_3080, MetaCyc_GI2Z_3121_MONOMER, Adeh_0160, Adeh_2029, MetaCyc_GI2Z_2058_MONOMER, Adeh_0161, Adeh_3469, MetaCyc_GI2Z_3519_MONOMER, Adeh_1057, Adeh_4305, MetaCyc_GI2Z_4336_MONOMER, MetaCyc_GI2Z_1066_MONOMER, MetaCyc_GI2Z_2505_MONOMER, MetaCyc_GI2Z_4350_MONOMER, MetaCyc_GI2Z_4363_MONOMER, Adeh_1304, Adeh_2031, Adeh_4297, Adeh_0221, Adeh_0450, Adeh_1441, MetaCyc_GI2Z_453_MONOMER, MetaCyc_GI2Z_1457_MONOMER, Adeh_0100, MetaCyc_GI2Z_102_MONOMER, MetaCyc_GI2Z_1101_MONOMER, Adeh_3002, Adeh_0864, Adeh_0294, Adeh_3001, Adeh_0135, Adeh_0293, Adeh_1056, Adeh_3675, Adeh_3716